pairedModel_1A01_Kbase.sbml_6B07_Kbase (ashi198/FBA_analysis): Reactions with no subsystem (part 13 of 14)
Organism: an organism or community that the file does not name
2108 reactions.

- 11 methyl 3 hydroxy dodecanoyl ACP <=> H2O + 11 methyl trans dodec 2 enoyl ACP in the cytosol_0. 11 methyl 3 hydroxy dodecanoyl ACP hydro lyase, no gene assigned. PROTEIN_ASSOCIATION:(6B07.fsa_assembly.RAST.CDS.786 or 6B07.fsa_assembly.RAST.CDS.1087)
- Xylose <=> D Lyxulose in the cytosol_0. D xylose aldose ketose isomerase, no gene assigned. PROTEIN_ASSOCIATION:6B07.fsa_assembly.RAST.CDS.1529
- ATP + D Lyxulose => H plus + ADP + D Xylulose5 phosphate in the cytosol_0. ATP D xylulose 5 phosphotransferase, no gene assigned. PROTEIN_ASSOCIATION:6B07.fsa_assembly.RAST.CDS.1530
- O2 + L Inositol => H plus + H2O + Glucuronate in the cytosol_0. myo Inositol oxygen oxidoreductase, no gene assigned. PROTEIN_ASSOCIATION:6B07.fsa_assembly.RAST.CDS.1998
- Glucuronate <=> D Fructuronate in the cytosol_0. D glucuronate aldose ketose isomerase, no gene assigned. PROTEIN_ASSOCIATION:6B07.fsa_assembly.RAST.CDS.2029
- H2O + 4 Guanidinobutanamide => NH3 + 4 Guanidinobutanoate in the cytosol_0. 4 Guanidinobutanamide amidohydrolase, no gene assigned. PROTEIN_ASSOCIATION:6B07.fsa_assembly.RAST.CDS.3250
- R 3 hydroxy cis dodec 5 enoyl acyl carrier protein <=> H2O + trans 3 cis 5 dodecenoyl acyl carrier protein in the cytosol_0. 3 hydroxyacyl acyl carrier protein dehydratase n C12 1, no gene assigned. PROTEIN_ASSOCIATION:(6B07.fsa_assembly.RAST.CDS.786 or 6B07.fsa_assembly.RAST.CDS.1087)
- ATP + GDP <=> ADP + GTP in the cytosol_0. ATP GDP phosphotransferase, no gene assigned. PROTEIN_ASSOCIATION:6B07.fsa_assembly.RAST.CDS.233
- AMP + H2O => Adenosine + Phosphate in the cytosol_0. Adenosine 5 monophosphate phosphohydrolase, no gene assigned. PROTEIN_ASSOCIATION:((6B07.fsa_assembly.RAST.CDS.1187 or 6B07.fsa_assembly.RAST.CDS.1188) or 6B07.fsa_assembly.RAST.CDS.3489)
- ADPglucose + glycogenn 1 <=> ADP + Glycogen in the cytosol_0. glycogen synthase ADPGlc, no gene assigned. PROTEIN_ASSOCIATION:6B07.fsa_assembly.RAST.CDS.2221
- Hydroxypyruvate <=> Tartronate semialdehyde in the cytosol_0. hydroxypyruvate aldose ketose isomerase, no gene assigned. PROTEIN_ASSOCIATION:(6B07.fsa_assembly.RAST.CDS.1972 or 6B07.fsa_assembly.RAST.CDS.3846 or 6B07.fsa_assembly.RAST.CDS.2774)
- O2 + H2O2 => 2 H plus + 2 O2 in the cytosol_0. superoxide superoxide oxidoreductase, no gene assigned. PROTEIN_ASSOCIATION:(6B07.fsa_assembly.RAST.CDS.3147 or 6B07.fsa_assembly.RAST.CDS.1358)
- 14 methyl 3 hydroxy hexa decanoyl ACP <=> H2O + 14 methyl trans hexa dec 2 enoyl ACP in the cytosol_0. 14 methyl 3 hydroxy hexa decanoyl ACP hydro lyase, no gene assigned. PROTEIN_ASSOCIATION:(6B07.fsa_assembly.RAST.CDS.1087 or 6B07.fsa_assembly.RAST.CDS.786)
- H2O + GTP => H plus + Formate + 7 8 Dihydroneopterin 3 triphosphate in the cytosol_0. GTP 7 8 8 9 dihydrolase, no gene assigned. PROTEIN_ASSOCIATION:(6B07.fsa_assembly.RAST.CDS.2054 or 6B07.fsa_assembly.RAST.CDS.742 or 6B07.fsa_assembly.RAST.CDS.1010)
- 3 H2O + 7 8 Dihydroneopterin 3 triphosphate => 3 H plus + 3 Phosphate + Dihydroneopterin in the cytosol_0. 2 Amino 4 hydroxy 6 erythro 1 2 3 trihydroxypropyl dihydropteridine triphosphate phosphohydrolase alkaline optimum, no gene assigned. PROTEIN_ASSOCIATION:((6B07.fsa_assembly.RAST.CDS.2287 or 6B07.fsa_assembly.RAST.CDS.2171 or 6B07.fsa_assembly.RAST.CDS.31) or 6B07.fsa_assembly.RAST.CDS.1770)
- Dihydroneopterin <=> Glycolaldehyde + 6 hydroxymethyl dihydropterin in the cytosol_0. 2 amino 4 hydroxy 6 D erythro 1 2 3 trihydroxypropyl 7 8 dihydropteridine glycolaldehyde lyase, no gene assigned. PROTEIN_ASSOCIATION:6B07.fsa_assembly.RAST.CDS.2962
- ATP + 6 hydroxymethyl dihydropterin => 2 Amino 4 hydroxy 6 hydroxymethyl 7 8 dihydropteridinediphosphate + H plus + AMP in the cytosol_0. ATP 2 amino 4 hydroxy 6 hydroxymethyl 7 8 dihydropteridine 6 pyrophosphotransferase, no gene assigned. PROTEIN_ASSOCIATION:6B07.fsa_assembly.RAST.CDS.2331
- NAD + H2O + Aminoacetaldehyde => 2 H plus + NADH + Glycine in the cytosol_0. aldehyde dehydrogenase aminoacetaldehyde NAD, no gene assigned. PROTEIN_ASSOCIATION:6B07.fsa_assembly.RAST.CDS.2057
- 2 Oxo 6 aminocaproate => H plus + H2O + delta1 Piperideine 2 carboxylate in the cytosol_0. R04175, no gene assigned. PROTEIN_ASSOCIATION:Unknown
- CMP + H2O => Phosphate + Cytidine in the cytosol_0. Cytidine 5 monophosphate phosphohydrolase, no gene assigned. PROTEIN_ASSOCIATION:((6B07.fsa_assembly.RAST.CDS.1187 or 6B07.fsa_assembly.RAST.CDS.1188) or 6B07.fsa_assembly.RAST.CDS.3489 or 6B07.fsa_assembly.RAST.CDS.3910)
- GTP + Cytidine => H plus + CMP + GDP in the cytosol_0. GTP cytidine 5 phosphotransferase, no gene assigned. PROTEIN_ASSOCIATION:6B07.fsa_assembly.RAST.CDS.252
- ATP + Cytidine => H plus + CMP + ADP in the cytosol_0. ATP cytidine 5 phosphotransferase, no gene assigned. PROTEIN_ASSOCIATION:6B07.fsa_assembly.RAST.CDS.252
- Cytidine + UTP => H plus + CMP + UDP in the cytosol_0. UTP cytidine 5 phosphotransferase, no gene assigned. PROTEIN_ASSOCIATION:6B07.fsa_assembly.RAST.CDS.252
- H2O + Ala Leu => L Alanine + L Leucine in the cytosol_0. RXN0 6979c, no gene assigned. PROTEIN_ASSOCIATION:((6B07.fsa_assembly.RAST.CDS.475 or 6B07.fsa_assembly.RAST.CDS.3671) or 6B07.fsa_assembly.RAST.CDS.254 or 6B07.fsa_assembly.RAST.CDS.1857)
- ATP + L Homoserine => H plus + ADP + O Phospho L homoserine in the cytosol_0. ATP L homoserine O phosphotransferase, no gene assigned. PROTEIN_ASSOCIATION:6B07.fsa_assembly.RAST.CDS.1671
- H2O + O Phospho L homoserine => Phosphate + L Threonine in the cytosol_0. O phospho L homoserine phosphate lyase adding waterL threonine forming, no gene assigned. PROTEIN_ASSOCIATION:6B07.fsa_assembly.RAST.CDS.1672
- D Galactonate => H2O + 2 Dehydro 3 deoxy D galactonate in the cytosol_0. D Galactonate hydro lyase, no gene assigned. PROTEIN_ASSOCIATION:(6B07.fsa_assembly.RAST.CDS.555 or 6B07.fsa_assembly.RAST.CDS.1983)
- ATP + 2 Dehydro 3 deoxy D galactonate => H plus + ADP + 2 Dehydro 3 deoxy D galactonate 6 phosphate in the cytosol_0. ATP 2 dehydro 3 deoxy galactonokinase, no gene assigned. PROTEIN_ASSOCIATION:6B07.fsa_assembly.RAST.CDS.1990
- L 2 Amino 6 oxopimelate => H plus + H2O + tetrahydrodipicolinate in the cytosol_0. R04336, no gene assigned. PROTEIN_ASSOCIATION:Unknown
- D Galacturonate <=> D Tagaturonate in the cytosol_0. D Galacturonate aldose ketose isomerase, no gene assigned. PROTEIN_ASSOCIATION:6B07.fsa_assembly.RAST.CDS.2029
- galacturonate <=> D Tagaturonate in the cytosol_0. D Galacturonate aldose ketose isomerase, no gene assigned. PROTEIN_ASSOCIATION:6B07.fsa_assembly.RAST.CDS.2029
- 15 methyl 3 hydroxy hexa decanoyl ACP <=> H2O + 15 methyl trans hexa dec 2 enoyl ACP in the cytosol_0. 15 methyl 3 hydroxy hexa decanoyl ACP hydro lyase, no gene assigned. PROTEIN_ASSOCIATION:(6B07.fsa_assembly.RAST.CDS.1087 or 6B07.fsa_assembly.RAST.CDS.786)
- CoA + ATP + fa12 => PPi + AMP + fa12coa in the cytosol_0. FACOAL170anteiso, no gene assigned. PROTEIN_ASSOCIATION:(6B07.fsa_assembly.RAST.CDS.1310 or 6B07.fsa_assembly.RAST.CDS.1285)
- H2O + 2 Hydroxy 6 oxonona 2 4 diene 1 9 dioate => H plus + Succinate + Oxopent 4 enoate in the cytosol_0. 2 Hydroxy 6 oxonona 2 4 diene 1 9 dioate succinylhydrolase, no gene assigned. PROTEIN_ASSOCIATION:6B07.fsa_assembly.RAST.CDS.122
- Lycopene <=> gamma Carotene in the cytosol_0. carotenoid beta end group lyase decyclizing, no gene assigned. PROTEIN_ASSOCIATION:6B07.fsa_assembly.RAST.CDS.2731
- ATP + Phosphate <=> PPi + ADP in the cytosol_0. polyphosphate kinase, no gene assigned. PROTEIN_ASSOCIATION:(6B07.fsa_assembly.RAST.CDS.3909 or 6B07.fsa_assembly.RAST.CDS.1099)
- NAD + H2O + 4 Oxobutanoate => 2 H plus + NADH + Succinate in the cytosol_0. Succinate semialdehyde NAD plus oxidoreductase, no gene assigned. PROTEIN_ASSOCIATION:(6B07.fsa_assembly.RAST.CDS.3058 or 6B07.fsa_assembly.RAST.CDS.962)
- ATP + D Ribose => H plus + ADP + ribose 5 phosphate in the cytosol_0. ATP D ribose 5 phosphotransferase, no gene assigned. PROTEIN_ASSOCIATION:6B07.fsa_assembly.RAST.CDS.3149
- 2 H2O + O2 => 2 H2O2 in the cytosol_0. hydrogen peroxide hydrogen peroxide oxidoreductase, no gene assigned. PROTEIN_ASSOCIATION:(6B07.fsa_assembly.RAST.CDS.2973 or 6B07.fsa_assembly.RAST.CDS.948 or 6B07.fsa_assembly.RAST.CDS.879)
- NAD + H2O + Imidazole acetaldehyde => 2 H plus + NADH + 4 Imidazoleacetate in the cytosol_0. Imidazole acetaldehyde NAD plus oxidoreductase, no gene assigned. PROTEIN_ASSOCIATION:6B07.fsa_assembly.RAST.CDS.2057
- ATP + 1 2 Diisohexadecanoyl sn glycerol => ADP + 1 2 diisohexadecanoyl sn glycerol 3 phosphate in the cytosol_0. isohexadecanoyl Diacylglycerol kinase, no gene assigned. PROTEIN_ASSOCIATION:6B07.fsa_assembly.RAST.CDS.515
- ATP + 1 2 Diacyl sn glycerol dioctadecanoyl => ADP + 1 2 dioctadecanoyl sn glycerol 3 phosphate in the cytosol_0. diacylglycerol kinase n C18 0, no gene assigned. PROTEIN_ASSOCIATION:6B07.fsa_assembly.RAST.CDS.515
- 2 ATP + CO2 + H2O + NH3 => 3 H plus + 2 ADP + Phosphate + Carbamoylphosphate in the cytosol_0. Carbon dioxide ammonia ligase ADP forming carbamate phosphorylating, no gene assigned. PROTEIN_ASSOCIATION:6B07.fsa_assembly.RAST.CDS.3848
- CoA + ATP + hexadecenoate => PPi + AMP + Hexadecenoyl CoA in the cytosol_0. fatty acid CoA ligase hexadecenoate peroxisomal, no gene assigned. PROTEIN_ASSOCIATION:(6B07.fsa_assembly.RAST.CDS.1310 or 6B07.fsa_assembly.RAST.CDS.1285)
- ATP + 1 Deoxy D xylulose => H plus + ADP + 1 deoxy D xylulose5 phosphate in the cytosol_0. RXN0 382c, no gene assigned. PROTEIN_ASSOCIATION:6B07.fsa_assembly.RAST.CDS.1530
- H2O + 2 Hydroxy 6 ketononatrienedioate => H plus + Fumarate + Oxopent 4 enoate in the cytosol_0. R06789, no gene assigned. PROTEIN_ASSOCIATION:6B07.fsa_assembly.RAST.CDS.122
- 2 3 Dihydroxy 3 methylvalerate => H2O + 3MOP in the cytosol_0. 2 3 Dihydroxy 3 methylpentanoate hydro lyase, no gene assigned. PROTEIN_ASSOCIATION:6B07.fsa_assembly.RAST.CDS.536
- H2O + Methacrylyl CoA <=> S 3 Hydroxyisobutyryl CoA in the cytosol_0. S 3 Hydroxyisobutyryl CoA hydro lyase, no gene assigned. PROTEIN_ASSOCIATION:(6B07.fsa_assembly.RAST.CDS.972 or 6B07.fsa_assembly.RAST.CDS.2794)
- NADP + H2O + 2 5 Dioxopentanoate => 2 H plus + NADPH + 2 Oxoglutarate in the cytosol_0. 2 5 dioxopentanoate NADP plus 5 oxidoreductase, no gene assigned. PROTEIN_ASSOCIATION:6B07.fsa_assembly.RAST.CDS.1745
- 2 methyl 3 hydroxy butyryl CoA <=> H2O + Tiglyl CoA in the cytosol_0. 2S 3S 3 Hydroxy 2 methylbutanoyl CoA hydro liase, no gene assigned. PROTEIN_ASSOCIATION:(6B07.fsa_assembly.RAST.CDS.2794 or 6B07.fsa_assembly.RAST.CDS.972)
- H2O + phosphoserine => L Serine + Phosphate in the cytosol_0. O phospho L serine phosphohydrolase, no gene assigned. PROTEIN_ASSOCIATION:6B07.fsa_assembly.RAST.CDS.1244
- ATP + 1 2 Diisoheptadecanoyl sn glycerol <=> ADP + 1 2 diisoheptadecanoyl sn glycerol 3 phosphate in the cytosol_0. isoheptadecanoyl Diacylglycerol kinase, no gene assigned. PROTEIN_ASSOCIATION:6B07.fsa_assembly.RAST.CDS.515
- R 3 Hydroxyoctadecanoyl acyl carrierprotein <=> H2O + trans octadec 2 enoyl acyl carrier protein in the cytosol_0. 3 hydroxyacyl acyl carrier protein dehydratase n C18 0, no gene assigned. PROTEIN_ASSOCIATION:(6B07.fsa_assembly.RAST.CDS.1087 or 6B07.fsa_assembly.RAST.CDS.786)
- 10 methyl 3 hydroxy dodecanoyl ACP <=> H2O + 10 methyl trans dodec 2 enoyl ACP in the cytosol_0. 10 methyl 3 hydroxy dodecanoyl ACP hydro lyase, no gene assigned. PROTEIN_ASSOCIATION:(6B07.fsa_assembly.RAST.CDS.786 or 6B07.fsa_assembly.RAST.CDS.1087)
- ATP + Sulfate => PPi + APS in the cytosol_0. ATP sulfate adenylyltransferase, no gene assigned. PROTEIN_ASSOCIATION:(6B07.fsa_assembly.RAST.CDS.69 or 6B07.fsa_assembly.RAST.CDS.70)
- D 3 Hydroxyhexanoyl acp <=> H2O + 2E Hexenoyl acp in the cytosol_0. 3R 3 Hydroxybutanoyl acyl carrier protein hydro lyase, no gene assigned. PROTEIN_ASSOCIATION:(6B07.fsa_assembly.RAST.CDS.1087 or 6B07.fsa_assembly.RAST.CDS.786)
- H2O + Sucrose => D Glucose + D Fructose in the cytosol_0. sucrose glucohydrolase, no gene assigned. PROTEIN_ASSOCIATION:6B07.fsa_assembly.RAST.CDS.2799
- CoA + Propionyladenylate => H plus + AMP + Propionyl CoA in the cytosol_0. Propionyladenylate CoA propionyltransferase, no gene assigned. PROTEIN_ASSOCIATION:6B07.fsa_assembly.RAST.CDS.255
- Phosphate + Propionyl CoA <=> CoA + Propionyl phosphate in the cytosol_0. propanoyl CoA phosphate propanoyltransferase, no gene assigned. PROTEIN_ASSOCIATION:6B07.fsa_assembly.RAST.CDS.1550
- ATP + H2CO3 + Propionyl CoA => H plus + ADP + Phosphate + D methylmalonyl CoA in the cytosol_0. Propanoyl CoA carbon dioxide ligase ADP forming, no gene assigned. PROTEIN_ASSOCIATION:6B07.fsa_assembly.RAST.CDS.2705
- H2O + 5 Hydroxyisourate => H plus + CO2 + R Allantoin in the cytosol_0. R06063, no gene assigned. PROTEIN_ASSOCIATION:Unknown
- CoA + ATP + Palmitate => PPi + H plus + AMP + Palmitoyl CoA in the cytosol_0. Palmitate CoA ligase AMP forming, no gene assigned. PROTEIN_ASSOCIATION:(6B07.fsa_assembly.RAST.CDS.1310 or 6B07.fsa_assembly.RAST.CDS.1285)
- ATP + 1 2 Dianteisopentadecanoyl sn glycerol <=> ADP + 1 2 dianteisopentadecanoyl sn glycerol 3 phosphate in the cytosol_0. anteisopentadecanoyl Diacylglycerol kinase, no gene assigned. PROTEIN_ASSOCIATION:6B07.fsa_assembly.RAST.CDS.515
- ATP + GTP => 2 H plus + AMP + Guanosine 5 triphosphate 3 diphosphate in the cytosol_0. ATP GTP 3 diphosphotransferase, no gene assigned. PROTEIN_ASSOCIATION:6B07.fsa_assembly.RAST.CDS.212
- H2O + Glycerophosphoethanolamine => H plus + Glycerol 3 phosphate + Aminoethanol in the cytosol_0. sn Glycero 3 phosphoethanolamine glycerophosphohydrolase, no gene assigned. PROTEIN_ASSOCIATION:6B07.fsa_assembly.RAST.CDS.3425
- Aminoethanol => NH3 + Acetaldehyde in the cytosol_0. ethanolamine ammonia lyase acetaldehyde forming, no gene assigned. PROTEIN_ASSOCIATION:(6B07.fsa_assembly.RAST.CDS.2174 or 6B07.fsa_assembly.RAST.CDS.2173)
- NAD + H2O + Acetaldehyde => 2 H plus + NADH + Acetate in the cytosol_0. Acetaldehyde NAD plus oxidoreductase, no gene assigned. PROTEIN_ASSOCIATION:6B07.fsa_assembly.RAST.CDS.2057
- NADP + H2O + Acetaldehyde => 2 H plus + NADPH + Acetate in the cytosol_0. Acetaldehyde NADP plus oxidoreductase, no gene assigned. PROTEIN_ASSOCIATION:6B07.fsa_assembly.RAST.CDS.3197
- ATP => PPi + H plus + cAMP in the cytosol_0. ATP diphosphate lyase cyclizing 3 5 cyclic AMP forming, no gene assigned. PROTEIN_ASSOCIATION:(6B07.fsa_assembly.RAST.CDS.600 or 6B07.fsa_assembly.RAST.CDS.1404 or 6B07.fsa_assembly.RAST.CDS.1400 or 6B07.fsa_assembly.RAST.CDS.2682)
- H2O + 4 Phosphonooxy threonine => Phosphate + 4 Hydroxy L threonine in the cytosol_0. O Phospho 4 hydroxy L threonine phospho lyase adding water, no gene assigned. PROTEIN_ASSOCIATION:6B07.fsa_assembly.RAST.CDS.1672
- D Altronate => H2O + 2 keto 3 deoxygluconate in the cytosol_0. D altronate hydro lyase 2 dehydro 3 deoxy D gluconate forming, no gene assigned. PROTEIN_ASSOCIATION:6B07.fsa_assembly.RAST.CDS.1606
- ATP + 2 keto 3 deoxygluconate => H plus + ADP + 2 Keto 3 deoxy 6 phosphogluconate in the cytosol_0. ATP 2 dehydro 3 deoxy D gluconate 6 phosphotransferase, no gene assigned. PROTEIN_ASSOCIATION:(6B07.fsa_assembly.RAST.CDS.1128 or 6B07.fsa_assembly.RAST.CDS.3593 or 6B07.fsa_assembly.RAST.CDS.556)
- 2 Keto 3 deoxy 6 phosphogluconate => Pyruvate + Glyceraldehyde3 phosphate in the cytosol_0. 2 dehydro 3 deoxy D gluconate 6 phosphate D glyceraldehyde 3 phosphate lyase, no gene assigned. PROTEIN_ASSOCIATION:(6B07.fsa_assembly.RAST.CDS.1989 or 6B07.fsa_assembly.RAST.CDS.557 or 6B07.fsa_assembly.RAST.CDS.3591)
- H2O + Thiamin => H plus + Toxopyrimidine + 4 Methyl 5 2 hydroxyethyl thiazole in the cytosol_0. Thiamin hydrolase, no gene assigned. PROTEIN_ASSOCIATION:6B07.fsa_assembly.RAST.CDS.872
- ATP + 4 Methyl 5 2 hydroxyethyl thiazole => H plus + ADP + 4 Methyl 5 2 phosphoethyl thiazole in the cytosol_0. ATP 4 methyl 5 2 hydroxyethyl thiazole 2 phosphotransferase, no gene assigned. PROTEIN_ASSOCIATION:6B07.fsa_assembly.RAST.CDS.874
- ATP + N Pantothenoylcysteine => H plus + ADP + R 4 Phosphopantothenoyl L cysteine in the cytosol_0. ATP pantothenate 4 phosphotransferase, no gene assigned. PROTEIN_ASSOCIATION:6B07.fsa_assembly.RAST.CDS.3474
- ATP + H2CO3 + Dimethylacryloyl CoA => H plus + ADP + Phosphate + 3 Methylglutaconyl CoA in the cytosol_0. 3 Methylcrotonoyl CoA carbon dioxide ligase ADP forming, no gene assigned. PROTEIN_ASSOCIATION:6B07.fsa_assembly.RAST.CDS.410
- CoA + ATP + fa1 => PPi + AMP + fa1coa in the cytosol_0. FACOAL140ISO, no gene assigned. PROTEIN_ASSOCIATION:(6B07.fsa_assembly.RAST.CDS.1285 or 6B07.fsa_assembly.RAST.CDS.1310)
- GSH + Formaldehyde <=> S Hydroxymethylglutathione in the cytosol_0. S hydroxymethylglutathione synthase, no gene assigned. PROTEIN_ASSOCIATION:Unknown
- H2O + CELB => 2 D Glucose in the cytosol_0. cellobiose glucohydrolase, no gene assigned. PROTEIN_ASSOCIATION:(6B07.fsa_assembly.RAST.CDS.2003 or 6B07.fsa_assembly.RAST.CDS.3614 or 6B07.fsa_assembly.RAST.CDS.2517)
- D 3 Hydroxydodecanoyl acp <=> H2O + 2E Dodecenoyl acp in the cytosol_0. 3R 3 Hydroxybutanoyl acyl carrier protein hydro lyase, no gene assigned. PROTEIN_ASSOCIATION:(6B07.fsa_assembly.RAST.CDS.1087 or 6B07.fsa_assembly.RAST.CDS.786)
- ATP + Cbl => Triphosphate + Calomide in the cytosol_0. ATP cobIalamin Co beta adenosyltransferase, no gene assigned. PROTEIN_ASSOCIATION:6B07.fsa_assembly.RAST.CDS.1785
- H2O + Chitobiose => 2 N Acetyl D glucosamine in the cytosol_0. chitobiose N acetylglucosaminohydrolase, no gene assigned. PROTEIN_ASSOCIATION:(6B07.fsa_assembly.RAST.CDS.260 or 6B07.fsa_assembly.RAST.CDS.2528)
- NADP + H2O + 4 Aminobutanal => 2 H plus + NADPH + GABA in the cytosol_0. 4 Aminobutyraldehyde NAD plus oxidoreductase, no gene assigned. PROTEIN_ASSOCIATION:6B07.fsa_assembly.RAST.CDS.2057
- CoA + ATP + fa11 => PPi + AMP + fa11coa in the cytosol_0. FACOAL170ISO, no gene assigned. PROTEIN_ASSOCIATION:(6B07.fsa_assembly.RAST.CDS.1310 or 6B07.fsa_assembly.RAST.CDS.1285)
- H2O + GTP => H plus + Phosphate + GDP in the cytosol_0. GTP phosphohydrolase, no gene assigned. PROTEIN_ASSOCIATION:6B07.fsa_assembly.RAST.CDS.90
- 4 methyl 3 hydroxy hexanoyl ACP <=> H2O + 4 methyl trans hex 2 enoyl ACP in the cytosol_0. 4 methyl 3 hydroxy hexanoyl ACP hydro lyase, no gene assigned. PROTEIN_ASSOCIATION:(6B07.fsa_assembly.RAST.CDS.1087 or 6B07.fsa_assembly.RAST.CDS.786)
- NAD + H2O + 4 Aminobutanal => 2 H plus + NADH + GABA in the cytosol_0. 4 aminobutanal NAD plus 1 oxidoreductase, no gene assigned. PROTEIN_ASSOCIATION:6B07.fsa_assembly.RAST.CDS.2057
- CoA + ATP + fa3 => PPi + AMP + fa3coa in the cytosol_0. FACOAL150ISO, no gene assigned. PROTEIN_ASSOCIATION:(6B07.fsa_assembly.RAST.CDS.1310 or 6B07.fsa_assembly.RAST.CDS.1285)
- D Serine => NH3 + Pyruvate in the cytosol_0. D serine ammonia lyase, no gene assigned. PROTEIN_ASSOCIATION:6B07.fsa_assembly.RAST.CDS.3295
- H2O + GTP => PPi + 2 H plus + GMP in the cytosol_0. GTP diphosphohydrolase diphosphate forming, no gene assigned. PROTEIN_ASSOCIATION:6B07.fsa_assembly.RAST.CDS.1814
- R 3 hydroxypalmitoyl acyl carrierprotein <=> H2O + 2E Hexadecenoyl acp in the cytosol_0. 3R 3 Hydroxypalmitoyl acyl carrier protein hydro lyase, no gene assigned. PROTEIN_ASSOCIATION:(6B07.fsa_assembly.RAST.CDS.1087 or 6B07.fsa_assembly.RAST.CDS.786)
- H2O + three disacharide linked murein units tetrapeptide crosslinked tetrapeptide A2pm D ala tetrapeptide corsslinked tetrapeptide A2pm D ala middle of chain <=> three disacharide linked murein units tetrapeptide crosslinked tetrapeptide A2pm D ala one uncrosslinked tetrapaptide middle of chain in the cytosol_0. murein D D endopeptidase murein4px4px4p periplasm, no gene assigned. PROTEIN_ASSOCIATION:(6B07.fsa_assembly.RAST.CDS.1421 or 6B07.fsa_assembly.RAST.CDS.1041 or 6B07.fsa_assembly.RAST.CDS.3677)
- ATP + 1 2 Diacyl sn glycerol didodecanoyl => ADP + 1 2 didodecanoyl sn glycerol 3 phosphate in the cytosol_0. diacylglycerol kinase n C12 0, no gene assigned. PROTEIN_ASSOCIATION:6B07.fsa_assembly.RAST.CDS.515
- H2O + Acrylamide => NH3 + Acrylate in the cytosol_0. R05551, no gene assigned. PROTEIN_ASSOCIATION:6B07.fsa_assembly.RAST.CDS.3250
- ATP + H2O => PPi + 2 H plus + AMP in the cytosol_0. ATP diphosphohydrolase diphosphate forming, no gene assigned. PROTEIN_ASSOCIATION:6B07.fsa_assembly.RAST.CDS.1814
- D Mannonate => H2O + 2 keto 3 deoxygluconate in the cytosol_0. D mannonate hydro lyase, no gene assigned. PROTEIN_ASSOCIATION:6B07.fsa_assembly.RAST.CDS.2013
- ATP + Pantetheine => H plus + ADP + Phosphopantetheine in the cytosol_0. ATP pantothenate 4 phosphotransferase, no gene assigned. PROTEIN_ASSOCIATION:6B07.fsa_assembly.RAST.CDS.3474
- H2O + 5 Hydroxyisourate => H plus + CO2 + Allantoin in the cytosol_0. R06064, no gene assigned. PROTEIN_ASSOCIATION:Unknown
- ATP + dIDP <=> ADP + dITP in the cytosol_0. ATP dIDP phosphotransferase, no gene assigned. PROTEIN_ASSOCIATION:6B07.fsa_assembly.RAST.CDS.233
- H2O + dITP => PPi + 2 H plus + dIMP in the cytosol_0. 2 Deoxyinosine 5 triphosphate pyrophosphohydrolase, no gene assigned. PROTEIN_ASSOCIATION:6B07.fsa_assembly.RAST.CDS.1249
- H2O + 4 Nitrophenyl phosphate => Phosphate + PNP in the cytosol_0. 4 Nitrophenyl phosphate phosphohydrolase, no gene assigned. PROTEIN_ASSOCIATION:(6B07.fsa_assembly.RAST.CDS.2287 or 6B07.fsa_assembly.RAST.CDS.2171 or 6B07.fsa_assembly.RAST.CDS.31)
- Ubiquinone 8 + S Dihydroorotate => Ubiquinol 8 + Orotate in the cytosol_0. S dihydroorotate quinone oxidoreductase, no gene assigned. PROTEIN_ASSOCIATION:6B07.fsa_assembly.RAST.CDS.1866
- R 3 hydroxy cis myristol 7 eoyl acyl carrier protein <=> H2O + trans 3 cis 7 myristoleoyl acyl carrier protein in the cytosol_0. 3 hydroxyacyl acyl carrier protein dehydratase n C14 1, no gene assigned. PROTEIN_ASSOCIATION:(6B07.fsa_assembly.RAST.CDS.786 or 6B07.fsa_assembly.RAST.CDS.1087)
- H2O + NG NG Dimethyl L arginine => Citrulline + CH32NH in the cytosol_0. Nomega Nomega dimethyl L arginine dimethylamidohydrolase, no gene assigned. PROTEIN_ASSOCIATION:6B07.fsa_assembly.RAST.CDS.2219
- H2O + Acetamide => NH3 + Acetate in the cytosol_0. Acetamide amidohydrolase, no gene assigned. PROTEIN_ASSOCIATION:6B07.fsa_assembly.RAST.CDS.3250
- H2O + GTP => Formamidopyrimidine nucleoside triphosphate in the cytosol_0. GTP 8 9 hydrolase, no gene assigned. PROTEIN_ASSOCIATION:(6B07.fsa_assembly.RAST.CDS.2054 or 6B07.fsa_assembly.RAST.CDS.1010 or 6B07.fsa_assembly.RAST.CDS.742)
- H2O + Indole 3 acetamide => NH3 + Indoleacetate in the cytosol_0. Indole 3 acetamide amidohydrolase, no gene assigned. PROTEIN_ASSOCIATION:6B07.fsa_assembly.RAST.CDS.3250
- L alanine D glutamate <=> L alanine L glutamate in the cytosol_0. RXN0 5228c, no gene assigned. PROTEIN_ASSOCIATION:6B07.fsa_assembly.RAST.CDS.2088
- D mannose 6 phosphate <=> D Mannose1 phosphate in the cytosol_0. D mannose 6 phosphate 1 6 phosphomutase, no gene assigned. PROTEIN_ASSOCIATION:6B07.fsa_assembly.RAST.CDS.1117
- GTP + D Mannose1 phosphate => PPi + GDP mannose in the cytosol_0. GTP alpha D mannose 1 phosphate guanylyltransferase, no gene assigned. PROTEIN_ASSOCIATION:6B07.fsa_assembly.RAST.CDS.27
- GDP + D Mannose1 phosphate => GDP mannose + Phosphate in the cytosol_0. GDP D mannose 1 phosphate guanylyltransferase, no gene assigned. PROTEIN_ASSOCIATION:6B07.fsa_assembly.RAST.CDS.27
- ATP + 1 2 Diisotetradecanoyl sn glycerol <=> ADP + 1 2 diisotetradecanoyl sn glycerol 3 phosphate in the cytosol_0. isotetradecanoyl Diacylglycerol kinase, no gene assigned. PROTEIN_ASSOCIATION:6B07.fsa_assembly.RAST.CDS.515
- CoA + ATP + octadecenoate => PPi + AMP + Octadecenoyl CoA in the cytosol_0. fatty acid CoA ligase octadecenoate, no gene assigned. PROTEIN_ASSOCIATION:(6B07.fsa_assembly.RAST.CDS.1310 or 6B07.fsa_assembly.RAST.CDS.1285)
- ATP + 1 2 Diacyl sn glycerol ditetradecanoyl => ADP + 1 2 ditetradecanoyl sn glycerol 3 phosphate in the cytosol_0. diacylglycerol kinase n C14 0, no gene assigned. PROTEIN_ASSOCIATION:6B07.fsa_assembly.RAST.CDS.515
- ATP + UDP <=> ADP + UTP in the cytosol_0. ATP UDP phosphotransferase, no gene assigned. PROTEIN_ASSOCIATION:6B07.fsa_assembly.RAST.CDS.233
- H2O + UTP => PPi + 2 H plus + UMP in the cytosol_0. Uridine triphosphate pyrophosphohydrolase, no gene assigned. PROTEIN_ASSOCIATION:6B07.fsa_assembly.RAST.CDS.1814
- ATP + NH3 + UTP => 2 H plus + ADP + Phosphate + CTP in the cytosol_0. UTP ammonia ligase ADP forming, no gene assigned. PROTEIN_ASSOCIATION:6B07.fsa_assembly.RAST.CDS.3848
- CoA + ATP + Myristic acid => PPi + H plus + AMP + Myristoyl CoA in the cytosol_0. acyl coenzyme A ligase, no gene assigned. PROTEIN_ASSOCIATION:(6B07.fsa_assembly.RAST.CDS.1285 or 6B07.fsa_assembly.RAST.CDS.1310)
- NAD + 4 Phosphonooxy threonine => NADH + CO2 + 3 Amino 2 oxopropyl phosphate in the cytosol_0. 4 phosphonooxythreonine NAD oxidoreductase, no gene assigned. PROTEIN_ASSOCIATION:6B07.fsa_assembly.RAST.CDS.3081
- ATP + 1 2 Diacyl sn glycerol dihexadec 9 enoyl => ADP + 1 2 dihexadec 9 enoyl sn glycerol 3 phosphate in the cytosol_0. diacylglycerol kinase n C16 1, no gene assigned. PROTEIN_ASSOCIATION:6B07.fsa_assembly.RAST.CDS.515
- PPi + Carboxyadenylated MPT synthases => ATP + MPT Synthases in the cytosol_0. adenylyltransferase and sulfurtransferase MOCS3, no gene assigned. PROTEIN_ASSOCIATION:6B07.fsa_assembly.RAST.CDS.221
- 2 2R 5Z 2 Carboxy 4 methylthiazol 52H ylideneethyl phosphate => 2 2 Carboxy 4 methylthiazol 5 ylethyl phosphate in the cytosol_0. 2 2 carboxy 4 methylthiazol 5 ylethyl phosphate isomerase, no gene assigned. PROTEIN_ASSOCIATION:6B07.fsa_assembly.RAST.CDS.1033
- H2O2 + 2 Oxo 6 aminocaproate => CO2 + H2O + 5 Aminopentanoate in the cytosol_0. RXN 8243c, no gene assigned. PROTEIN_ASSOCIATION:Unknown
- alpha L fucopyranose <=> beta L fucopyranose in the cytosol_0. RXN0 5298c, no gene assigned. PROTEIN_ASSOCIATION:6B07.fsa_assembly.RAST.CDS.1229
- fe3 + Enterobactin => Fe enterochlin in the extracellular space. enterobactin FeIII binding spontaneous, no gene assigned. PROTEIN_ASSOCIATION:Unknown
- R 3 Hydroxydecanoyl acyl carrier protein => H plus + H2O + 2E Decenoyl acp in the cytosol_0. 3R 3 Hydroxybutanoyl acyl carrier protein hydro lyase, no gene assigned. PROTEIN_ASSOCIATION:Unknown
- Sedoheptulose7 phosphate => D Glycero D manno heptose7 phosphate in the cytosol_0. D glycero beta D manno heptose 7 phosphate aldose ketose isomerase, no gene assigned. PROTEIN_ASSOCIATION:Unknown
- ATP + D Glycero D manno heptose7 phosphate => H plus + ADP + D Glycero D manno heptose1 7 bisphosphate in the cytosol_0. ATP D glycero beta D manno heptose 7 phosphate 1 phosphotransferase, no gene assigned. PROTEIN_ASSOCIATION:Unknown
- H2O + D Glycero D manno heptose1 7 bisphosphate => Phosphate + D Glycero D manno heptose1 phosphate in the cytosol_0. D glycero beta D manno heptose 1 7 bisphosphate 7 phosphohydrolase, no gene assigned. PROTEIN_ASSOCIATION:Unknown
- ATP + D Glycero D manno heptose1 phosphate => PPi + ADP D glycero D manno heptose in the cytosol_0. ATP D glycero beta D manno heptose 1 phosphate adenylyltransferase, no gene assigned. PROTEIN_ASSOCIATION:Unknown
- ADP D glycero D manno heptose => ADP L glycero D manno heptose in the cytosol_0. ADP D glycero D manno heptose 6 epimerase, no gene assigned. PROTEIN_ASSOCIATION:Unknown
- NAD + L Malate => Pyruvate + CO2 + NADH in the cytosol_0. S malate NAD plus oxidoreductase decarboxylating, no gene assigned. PROTEIN_ASSOCIATION:1A01.fsa_assembly.RAST.CDS.2075
- NADP + L Malate => Pyruvate + CO2 + NADPH in the cytosol_0. S Malate NADP plus oxidoreductaseoxaloacetate decarboxylating, no gene assigned. PROTEIN_ASSOCIATION:1A01.fsa_assembly.RAST.CDS.2349
- 2 5 Diamino 6 5 triphosphoryl 3 4 trihydroxy 2 oxopentyl amino 4 oxopyrimidine => H2O + 7 8 Dihydroneopterin 3 triphosphate in the cytosol_0. 2 Amino 4 hydroxy 6 erythro 1 2 3 trihydroxypropyl dihydropteridine triphosphate hydrolase, no gene assigned. PROTEIN_ASSOCIATION:((1A01.fsa_assembly.RAST.CDS.2715 or 1A01.fsa_assembly.RAST.CDS.4116 or 1A01.fsa_assembly.RAST.CDS.360) or 1A01.fsa_assembly.RAST.CDS.1638)
- Ubiquinone 8 + L Lactate => Pyruvate + Ubiquinol 8 in the cytosol_0. lactate oxidation, no gene assigned. PROTEIN_ASSOCIATION:1A01.fsa_assembly.RAST.CDS.3162
- 2 5 Diaminopyrimidine nucleoside triphosphate <=> 2 5 Diamino 6 5 triphosphoryl 3 4 trihydroxy 2 oxopentyl amino 4 oxopyrimidine in the cytosol_0. 2 5 Diaminopyrimidine nucleoside triphosphate mutase, no gene assigned. PROTEIN_ASSOCIATION:(1A01.fsa_assembly.RAST.CDS.4116 or 1A01.fsa_assembly.RAST.CDS.2715 or 1A01.fsa_assembly.RAST.CDS.360)
- ATP + Palmitate + 2 Acyl sn glycero 3 phosphoglycerol hexadecanoyl => PPi + H plus + AMP + Phosphatidylglycerol dihexadecanoyl in the cytosol_0. 2 acyl glycerophospho glycerol acyltransferase n C16 0, no gene assigned. PROTEIN_ASSOCIATION:1A01.fsa_assembly.RAST.CDS.3728
- ATP + N Acetyl L glutamate <=> ADP + n acetylglutamyl phosphate in the cytosol_0. ATP N acetyl L glutamate 5 phosphotransferase, no gene assigned. PROTEIN_ASSOCIATION:1A01.fsa_assembly.RAST.CDS.2358
- ATP + 5 Formyltetrahydrofolate => ADP + Phosphate + 5 10 Methenyltetrahydrofolate in the cytosol_0. 5 Formyltetrahydrofolate cyclo ligase ADP forming, no gene assigned. PROTEIN_ASSOCIATION:1A01.fsa_assembly.RAST.CDS.1251
- ATP + 2 Acyl sn glycero 3 phosphoethanolamine n C16 0 + Palmitate => PPi + H plus + AMP + phosphatidylethanolamine dihexadecanoyl in the cytosol_0. 2 acyl glycerophospho ethanolamine acyltransferase n C16 0, no gene assigned. PROTEIN_ASSOCIATION:1A01.fsa_assembly.RAST.CDS.3728
- H2O + NAD + L Histidinal => 2 H plus + NADH + L Histidine in the cytosol_0. L histidinal NAD plus oxidoreductase, no gene assigned. PROTEIN_ASSOCIATION:1A01.fsa_assembly.RAST.CDS.3909
- ATP + CoA + Palmitate => PPi + H plus + AMP + Palmitoyl CoA in the cytosol_0. Palmitate CoA ligase AMP forming, no gene assigned. PROTEIN_ASSOCIATION:(1A01.fsa_assembly.RAST.CDS.1423 or 1A01.fsa_assembly.RAST.CDS.1665 or 1A01.fsa_assembly.RAST.CDS.4972 or 1A01.fsa_assembly.RAST.CDS.4548)
- H2O + alpha Ribazole 5 phosphate => Phosphate + alpha Ribazole in the cytosol_0. R04594, no gene assigned. PROTEIN_ASSOCIATION:1A01.fsa_assembly.RAST.CDS.459
- ATP + Ala + UDP N acetylmuramoyl L alanyl gamma D glutamyl L lysine => H plus + ADP + Phosphate + UDPMurAcoyl L Ala D gamma Glu L Lys D Ala D Ala in the cytosol_0. UDP N acetylmuramoyl L alanyl D glutamyl L lysine alanyl D alanine, no gene assigned. PROTEIN_ASSOCIATION:1A01.fsa_assembly.RAST.CDS.4913
- D erythro imidazol glycerol phosphate => H2O + imidazole acetol phosphate in the cytosol_0. D erythro 1 Imidazol 4 ylglycerol 3 phosphate hydro lyase, no gene assigned. PROTEIN_ASSOCIATION:1A01.fsa_assembly.RAST.CDS.3911
- ATP + CoA + Myristic acid => PPi + H plus + AMP + Myristoyl CoA in the cytosol_0. acyl coenzyme A ligase, no gene assigned. PROTEIN_ASSOCIATION:(1A01.fsa_assembly.RAST.CDS.1423 or 1A01.fsa_assembly.RAST.CDS.4972 or 1A01.fsa_assembly.RAST.CDS.4548 or 1A01.fsa_assembly.RAST.CDS.1665)
- NADPH + O2 + 2 Octaprenyl 6 methoxyphenol => H plus + H2O + NADP + 2 Octaprenyl 6 methoxy 1 4 benzoquinone in the cytosol_0. R04989, no gene assigned. PROTEIN_ASSOCIATION:1A01.fsa_assembly.RAST.CDS.1254
- CMP KDO + phospho heptosyl phospho heptosyl heptosyl kdo2 lipidA => H plus + CMP + kdo phospho heptosyl phospho heptosyl heptosyl kdo2 lipidA in the cytosol_0. 3 deoxy D manno octulosonic acid transferase III LPS core biosynthesis, no gene assigned. PROTEIN_ASSOCIATION:Unknown
- ATP + heptosyl phospho heptosyl heptosyl kdo2 lipidA => H plus + ADP + phospho heptosyl phospho heptosyl heptosyl kdo2 lipidA in the cytosol_0. LPS heptose kinase II LPS core synthesis, no gene assigned. PROTEIN_ASSOCIATION:Unknown
- ADP L glycero D manno heptose + phospho heptosyl heptosyl kdo2 lipidA => ADP + heptosyl phospho heptosyl heptosyl kdo2 lipidA in the cytosol_0. heptosyltransferase III LPS core synthesis, no gene assigned. PROTEIN_ASSOCIATION:Unknown
- ATP + GLCN => H plus + ADP + 6 Phospho D gluconate in the cytosol_0. ATP D Gluconate 6 phosphotransferase, no gene assigned. PROTEIN_ASSOCIATION:6B07.fsa_assembly.RAST.CDS.1173
- Prephytoene diphosphate => PPi + H plus + 15 cis Phytoene in the cytosol_0. prephytoene diphosphate geranylgeranyl diphosphate geranylgeranyltransferase, no gene assigned. PROTEIN_ASSOCIATION:6B07.fsa_assembly.RAST.CDS.1750
- Prephytoene diphosphate => PPi + H plus + Phytoene in the cytosol_0. prephytoene diphosphate geranylgeranyl diphosphate geranylgeranyltransferase, no gene assigned. PROTEIN_ASSOCIATION:6B07.fsa_assembly.RAST.CDS.1750
- 2 5 Diamino 6 5 triphosphoryl 3 4 trihydroxy 2 oxopentyl amino 4 oxopyrimidine => H2O + 7 8 Dihydroneopterin 3 triphosphate in the cytosol_0. 2 Amino 4 hydroxy 6 erythro 1 2 3 trihydroxypropyl dihydropteridine triphosphate hydrolase, no gene assigned. PROTEIN_ASSOCIATION:((6B07.fsa_assembly.RAST.CDS.2054 or 6B07.fsa_assembly.RAST.CDS.1010 or 6B07.fsa_assembly.RAST.CDS.742) or 6B07.fsa_assembly.RAST.CDS.3709)
- Ubiquinone 8 + L Lactate => Ubiquinol 8 + Pyruvate in the cytosol_0. lactate oxidation, no gene assigned. PROTEIN_ASSOCIATION:6B07.fsa_assembly.RAST.CDS.1627
- 2 Geranylgeranyl diphosphate => PPi + H plus + Prephytoene diphosphate in the cytosol_0. Geranylgeranyl diphosphate geranylgeranyl diphosphate geranylgeranyltransferase, no gene assigned. PROTEIN_ASSOCIATION:6B07.fsa_assembly.RAST.CDS.1750
- 2 5 Diaminopyrimidine nucleoside triphosphate <=> 2 5 Diamino 6 5 triphosphoryl 3 4 trihydroxy 2 oxopentyl amino 4 oxopyrimidine in the cytosol_0. 2 5 Diaminopyrimidine nucleoside triphosphate mutase, no gene assigned. PROTEIN_ASSOCIATION:(6B07.fsa_assembly.RAST.CDS.2054 or 6B07.fsa_assembly.RAST.CDS.1010 or 6B07.fsa_assembly.RAST.CDS.742)
- H2O + Nicotinamide ribonucleotide => Phosphate + N Ribosylnicotinamide in the cytosol_0. Nicotinamide ribonucleotide phosphohydrolase, no gene assigned. PROTEIN_ASSOCIATION:((6B07.fsa_assembly.RAST.CDS.1187 or 6B07.fsa_assembly.RAST.CDS.1188) or 6B07.fsa_assembly.RAST.CDS.3489)
- ATP + N Ribosylnicotinamide => H plus + ADP + Nicotinamide ribonucleotide in the cytosol_0. ATP N ribosylnicotinamide 5 phosphotransferase, no gene assigned. PROTEIN_ASSOCIATION:6B07.fsa_assembly.RAST.CDS.3314
- ATP + Nicotinamide ribonucleotide => PPi + NAD in the cytosol_0. ATP nicotinamide nucleotide adenylyltransferase, no gene assigned. PROTEIN_ASSOCIATION:6B07.fsa_assembly.RAST.CDS.2760
- 3 Hydroxyanthranilate + O2 => H plus + 2 Amino 3 carboxymuconate semialdehyde in the cytosol_0. 3 Hydroxyanthranilate oxygen 3 4 oxidoreductase decyclizing, no gene assigned. PROTEIN_ASSOCIATION:6B07.fsa_assembly.RAST.CDS.3199
- 2 Amino 3 carboxymuconate semialdehyde => H2O + Quinolinate in the cytosol_0. R04293, no gene assigned. PROTEIN_ASSOCIATION:Unknown
- ATP + 5 Formyltetrahydrofolate => ADP + Phosphate + 5 10 Methenyltetrahydrofolate in the cytosol_0. 5 Formyltetrahydrofolate cyclo ligase ADP forming, no gene assigned. PROTEIN_ASSOCIATION:6B07.fsa_assembly.RAST.CDS.3234
- NAD + H2O + L Histidinal => 2 H plus + NADH + L Histidine in the cytosol_0. L histidinal NAD plus oxidoreductase, no gene assigned. PROTEIN_ASSOCIATION:6B07.fsa_assembly.RAST.CDS.796
- ATP + Deoxyadenosine => H plus + ADP + dAMP in the cytosol_0. ATP deoxyadenosine 5 phosphotransferase, no gene assigned. PROTEIN_ASSOCIATION:((6B07.fsa_assembly.RAST.CDS.2331 or 6B07.fsa_assembly.RAST.CDS.52) and (6B07.fsa_assembly.RAST.CDS.52 or 6B07.fsa_assembly.RAST.CDS.2331))
- H2O + dAMP => Phosphate + Deoxyadenosine in the cytosol_0. 2 Deoxyadenosine 5 monophosphate phosphohydrolase, no gene assigned. PROTEIN_ASSOCIATION:((6B07.fsa_assembly.RAST.CDS.1188 or 6B07.fsa_assembly.RAST.CDS.1187) or 6B07.fsa_assembly.RAST.CDS.3489 or 6B07.fsa_assembly.RAST.CDS.3910)
- Menaquinone 8 + L Lactate => Pyruvate + Menaquinol 8 in the cytosol_0. L Lactate dehydrogenase menaquinone, no gene assigned. PROTEIN_ASSOCIATION:6B07.fsa_assembly.RAST.CDS.1627
- ATP + PAN => H plus + ADP + 4 phosphopantothenate in the cytosol_0. ATP pantothenate 4 phosphotransferase, no gene assigned. PROTEIN_ASSOCIATION:6B07.fsa_assembly.RAST.CDS.3474
- Ubiquinone 8 + D Lactate => Ubiquinol 8 + Pyruvate in the cytosol_0. DLACTDEHYDROGFAD RXNcmetaexpCPD 9956, no gene assigned. PROTEIN_ASSOCIATION:6B07.fsa_assembly.RAST.CDS.877
- H2O + 10 Formyltetrahydrofolate => H plus + Formate + Tetrahydrofolate in the cytosol_0. 10 Formyltetrahydrofolate amidohydrolase, no gene assigned. PROTEIN_ASSOCIATION:6B07.fsa_assembly.RAST.CDS.1914
- ATP + Ala + UDP N acetylmuramoyl L alanyl gamma D glutamyl L lysine => H plus + ADP + Phosphate + UDPMurAcoyl L Ala D gamma Glu L Lys D Ala D Ala in the cytosol_0. UDP N acetylmuramoyl L alanyl D glutamyl L lysine alanyl D alanine, no gene assigned. PROTEIN_ASSOCIATION:6B07.fsa_assembly.RAST.CDS.18
- CoA + ATP + ocdca => PPi + H plus + AMP + strcoa in the cytosol_0. acyl coenzyme A ligase, no gene assigned. PROTEIN_ASSOCIATION:(6B07.fsa_assembly.RAST.CDS.1285 or 6B07.fsa_assembly.RAST.CDS.1310)
- D erythro imidazol glycerol phosphate => H2O + imidazole acetol phosphate in the cytosol_0. D erythro 1 Imidazol 4 ylglycerol 3 phosphate hydro lyase, no gene assigned. PROTEIN_ASSOCIATION:6B07.fsa_assembly.RAST.CDS.798
- H2O + Gluconolactone => H plus + GLCN in the cytosol_0. D Glucono 1 5 lactone lactonohydrolase, no gene assigned. PROTEIN_ASSOCIATION:(6B07.fsa_assembly.RAST.CDS.1816 or 6B07.fsa_assembly.RAST.CDS.559)
- Pyridoxine phosphate + O2 => Pyridoxal phosphate + H2O2 in the cytosol_0. Pyridoxine 5 phosphate oxygen oxidoreductase, no gene assigned. PROTEIN_ASSOCIATION:6B07.fsa_assembly.RAST.CDS.3907
- CoA + apo ACP => ACP + Adenosine 3 5 bisphosphate in the cytosol_0. CoA apo acyl carrier protein pantetheinephosphotransferase, no gene assigned. PROTEIN_ASSOCIATION:Unknown
- ADP L glycero D manno heptose + phospho heptosyl heptosyl kdo2 lipidA => ADP + heptosyl phospho heptosyl heptosyl kdo2 lipidA in the cytosol_0. heptosyltransferase III LPS core synthesis, no gene assigned. PROTEIN_ASSOCIATION:Unknown